One subsystem of SRR9219860.asm1 (Gibbons-Lab/2021_microbiome_course_data), a genome-scale metabolic model of an organism or community that the file does not name: 154 reactions and 20 genes.
The model file names no subsystems; reactions are grouped by the subsystem or pathway that their identifiers have in BiGG, VMH, KEGG or MetaCyc, so a group may be only a fragment of its pathway.

- 3-Hydroxypentoyl-CoA + Nicotinamide adenine dinucleotide phosphate => 3 Oxopentanoyl CoA + H+ + Nicotinamide adenine dinucleotide phosphate - reduced in the cytosol. 3R 3 Hydroxypentanoyl CoA reductase, encoded by k141_2165_5.
- 3 Oxopentanoyl CoA + Coenzyme A => Acetyl-CoA + Propanoyl-CoA in the cytosol. 3 Oxopentanoyl CoA thiolase, encoded by k141_2165_6.
- Acetyl-CoA + 8 H+ + 3 Malonyl CoA + 6 Nicotinamide adenine dinucleotide phosphate - reduced => 3 CO2 + 4 Coenzyme A + 2 H2O + 6 Nicotinamide adenine dinucleotide phosphate + Octanoate (n-C8:0) in the cytosol. Fatty acid synthase  n C80   lumped reaction (EC 2.3.1.85), encoded by k141_2208_151.
- 3 H+ + Malonyl CoA + 2 Nicotinamide adenine dinucleotide phosphate - reduced + Octanoate (n-C8:0) => CO2 + Coenzyme A + Decanoate (n-C10:0) + H2O + 2 Nicotinamide adenine dinucleotide phosphate in the cytosol. Fatty acid synthase  n C100 (EC 2.3.1.85), encoded by k141_2208_151.
- Decanoate (n-C10:0) + 3 H+ + Malonyl CoA + 2 Nicotinamide adenine dinucleotide phosphate - reduced => CO2 + Coenzyme A + Dodecanoate (n-C12:0) + H2O + 2 Nicotinamide adenine dinucleotide phosphate in the cytosol. Fatty acid synthase  n C120 (EC 2.3.1.85), encoded by k141_2208_151.
- Dodecanoate (n-C12:0) + 3 H+ + Malonyl CoA + 2 Nicotinamide adenine dinucleotide phosphate - reduced => CO2 + Coenzyme A + H2O + 2 Nicotinamide adenine dinucleotide phosphate + Tetradecanoate (n-C14:0) in the cytosol. Fatty acid synthase  n C140 (EC 2.3.1.85), encoded by k141_1589_65 or k141_2208_151.
- ATP + 7 Coenzyme A + 6 Flavin adenine dinucleotide oxidized + 6 H2O + 6 Nicotinamide adenine dinucleotide + Tetradecanoate (n-C14:0) => 7 Acetyl-CoA + AMP + 6 Flavin adenine dinucleotide reduced + 6 H+ + 6 Nicotinamide adenine dinucleotide - reduced + Diphosphate in the cytosol. Fatty acid oxidation (tetradecanoate), encoded by k141_2208_90 and k141_244_16.
- 3 H+ + Malonyl CoA + 2 Nicotinamide adenine dinucleotide phosphate - reduced + Tetradecanoate (n-C14:0) => CO2 + Coenzyme A + H2O + Hexadecanoate (n-C16:0) + 2 Nicotinamide adenine dinucleotide phosphate in the cytosol. Fatty acid synthase  n C160 (EC 2.3.1.85), encoded by k141_2208_151.
- ATP + 8 Coenzyme A + 7 Flavin adenine dinucleotide oxidized + 7 H2O + Hexadecanoate (n-C16:0) + 7 Nicotinamide adenine dinucleotide => 8 Acetyl-CoA + AMP + 7 Flavin adenine dinucleotide reduced + 7 H+ + 7 Nicotinamide adenine dinucleotide - reduced + Diphosphate in the cytosol. Fatty acid oxidation (n-C16:0), encoded by k141_2208_90 and k141_244_16.
- 3 H+ + Hexadecanoate (n-C16:0) + Malonyl CoA + 2 Nicotinamide adenine dinucleotide phosphate - reduced => CO2 + Coenzyme A + H2O + 2 Nicotinamide adenine dinucleotide phosphate + Octadecanoate (n-C18:0) in the cytosol. Fatty acid synthase  n C180 (EC 2.3.1.85), encoded by k141_2208_151.
- ATP + 9 Coenzyme A + 8 Flavin adenine dinucleotide oxidized + 8 H2O + 8 Nicotinamide adenine dinucleotide + Octadecanoate (n-C18:0) => 9 Acetyl-CoA + AMP + 8 Flavin adenine dinucleotide reduced + 8 H+ + 8 Nicotinamide adenine dinucleotide - reduced + Diphosphate in the cytosol. Fatty acid oxidation (octadecanoate), encoded by k141_2208_90 and k141_244_16.
- 4 H+ + Hexadecanoate (n-C16:0) + Malonyl CoA + 3 Nicotinamide adenine dinucleotide phosphate - reduced + O2 => CO2 + Coenzyme A + 3 H2O + 3 Nicotinamide adenine dinucleotide phosphate + Octadecenoate (n-C18:1) in the cytosol. Fatty acid synthase  n C181, encoded by k141_2208_151.
- ATP + 9 Coenzyme A + 7 Flavin adenine dinucleotide oxidized + 8 H2O + 8 Nicotinamide adenine dinucleotide + Octadecenoate (n-C18:1) => 9 Acetyl-CoA + AMP + 7 Flavin adenine dinucleotide reduced + 8 H+ + 8 Nicotinamide adenine dinucleotide - reduced + Diphosphate in the cytosol. FAO10, encoded by k141_2208_90 and k141_244_16.
- 4 H+ + Malonyl CoA + 3 Nicotinamide adenine dinucleotide phosphate - reduced + O2 + Tetradecanoate (n-C14:0) => CO2 + Coenzyme A + 3 H2O + Hexadecenoate (n-C16:1) + 3 Nicotinamide adenine dinucleotide phosphate in the cytosol. Fatty acid synthase  n C161, encoded by k141_2208_151.
- ATP + 8 Coenzyme A + 6 Flavin adenine dinucleotide oxidized + 7 H2O + Hexadecenoate (n-C16:1) + 7 Nicotinamide adenine dinucleotide => 8 Acetyl-CoA + AMP + 6 Flavin adenine dinucleotide reduced + 7 H+ + 7 Nicotinamide adenine dinucleotide - reduced + Diphosphate in the cytosol. FAO11, encoded by k141_2208_90 and k141_244_16.
- ATP + Coenzyme A + Dodecanoate (n-C12:0) => AMP + Dodecanoyl-CoA (n-C12:0CoA) + Diphosphate in the cytosol. Long-Chain-Fatty-Acid Coenzyme A Ligase, encoded by k141_1592_26 or k141_2208_109 or k141_2276_1 or k141_2558_3 or k141_624_166.
- Flavin adenine dinucleotide oxidized + Octadecenoyl-CoA (n-C18:1CoA) <=> Flavin adenine dinucleotide reduced + Trans cis octadeca 2 9 dienoyl CoA in the cytosol. Acyl CoA dehydrogenase  acyl CoA dehydrogenase  oleicyl CoA   C181d9, encoded by k141_2183_6.
- S 3 hydroxy 9Z octadecenyl CoA <=> H2O + Trans cis octadeca 2 9 dienoyl CoA in the cytosol. 3 hydroxyacyl CoA dehydratase  3 hydroxy  9Z  octadecenyl CoA, encoded by k141_1825_215 or k141_2165_5.
- 3 hydroxy 11Z octadecenyl CoA <=> H2O + Trans cis octadeca 2 11 dienoyl CoA in the cytosol. 3 hydroxyacyl CoA dehydratase  3 hydroxy  11Z  octadecenyl CoA, encoded by k141_1825_215 or k141_2165_5.
- Flavin adenine dinucleotide oxidized + Vaccenyl coenzyme A <=> Flavin adenine dinucleotide reduced + Trans cis octadeca 2 11 dienoyl CoA in the cytosol. Acyl CoA dehydrogenase  vaccenyl CoA, encoded by k141_2183_6.
- S 3 hydroxy 9Z hexadecenyl CoA <=> H2O + (E)-hexadec-2-enoyl-CoA in the cytosol. 3 hydroxyacyl CoA dehydratase  3 hydroxy  9Z  hexadecenyl CoA, encoded by k141_1825_215 or k141_2165_5.
- Flavin adenine dinucleotide oxidized + Hexadecenoyl-CoA (n-C16:1CoA) <=> Flavin adenine dinucleotide reduced + (E)-hexadec-2-enoyl-CoA in the cytosol. Acyl CoA dehydrogenase  cis hexadec 9 enoyl CoA, encoded by k141_2183_6.
- S 3 hydroxy 7Z tetradecenyl CoA <=> H2O + Trans cis tetradeca 2 7 dienoyl CoA in the cytosol. 3 hydroxyacyl CoA dehydratase  3 hydroxy  7Z  tetradecenyl CoA, encoded by k141_1825_215 or k141_2165_5.
- Flavin adenine dinucleotide oxidized + Tetradecenoyl-CoA (n-C14:1CoA) <=> Flavin adenine dinucleotide reduced + Trans cis tetradeca 2 7 dienoyl CoA in the cytosol. Acyl CoA dehydrogenase  cis tetradec 7 enoyl CoA, encoded by k141_2183_6.
- S 3 hydroxy 5Z dodedecenyl CoA <=> Trans cis dodedeca 2 5 dienoyl CoA + H2O in the cytosol. 3 hydroxyacyl CoA dehydratase  3 hydroxy  5Z  dodedecenyl CoA, encoded by k141_1825_215 or k141_2165_5.
- Cis dodedec 5 enoyl CoA + Flavin adenine dinucleotide oxidized + H+ <=> Trans cis dodedeca 2 5 dienoyl CoA + Flavin adenine dinucleotide reduced in the cytosol. Acyl CoA dehydrogenase  cis dodedec 5 enoyl CoA  C121d5, encoded by k141_2183_6.
- S 3 hydroxy 7Z hexadecenyl CoA <=> H2O + Trans cis hexadeca 2 7 dienoyl CoA in the cytosol. 3 hydroxyacyl CoA dehydratase  3 hydroxy  7Z  hexadecenyl CoA, encoded by k141_1825_215 or k141_2165_5.
- Flavin adenine dinucleotide oxidized + Cis hexadec 7 enoyl CoA <=> Flavin adenine dinucleotide reduced + Trans cis hexadeca 2 7 dienoyl CoA in the cytosol. Acyl CoA dehydrogenase  cis hexadec 7 enoyl CoA, encoded by k141_2183_6.
- 3-hydroxy-(5Z)-dodecenoyl-CoA <=> H2O + Trans cis tetradeca 2 5 dienoyl CoA in the cytosol. 3 hydroxyacyl CoA dehydratase  3 hydroxy  5Z  tetradecenyl CoA, encoded by k141_1825_215 or k141_2165_5.
- Flavin adenine dinucleotide oxidized + Cis tetradec 5 enoyl CoATetradecenoyl CoA n C141d5CoA <=> Flavin adenine dinucleotide reduced + Trans cis tetradeca 2 5 dienoyl CoA in the cytosol. Acyl CoA dehydrogenase  cis tetradec 5 enoyl CoA, encoded by k141_2183_6.
- S 3 hydroxy 6Z octadecenyl CoA <=> H2O + Trans cis octadeca 2 6 dienoyl CoA in the cytosol. 3 hydroxyacyl CoA dehydratase  3 hydroxy  6Z  octadecenyl CoA, encoded by k141_1825_215 or k141_2165_5.
- Flavin adenine dinucleotide oxidized + Petroselenic coenzyme A + 2 H+ <=> Flavin adenine dinucleotide reduced + Trans cis octadeca 2 6 dienoyl CoA in the cytosol. Acyl CoA dehydrogenase  petroselenyl CoA, encoded by k141_2183_6.
- S 3 hydroxy 4Z hexadecenyl CoA <=> H2O + Trans cis hexadeca 2 4 dienoyl CoA in the cytosol. 3 hydroxyacyl CoA dehydratase  3 hydroxy  4Z  hexadecenyl CoA, encoded by k141_1825_215 or k141_2165_5.
- Flavin adenine dinucleotide oxidized + Cis hexadec 4 enoyl CoA + H+ <=> Flavin adenine dinucleotide reduced + Trans cis hexadeca 2 4 dienoyl CoA in the cytosol. Acyl CoA dehydrogenase  cis hexadec 4 enoyl CoA, encoded by k141_2183_6.
- S 3 hydroxy 9Z 12Z octadecedienyl CoA <=> H2O + Trans cis cis octadeca 2 9 12 trienoyl CoA in the cytosol. 3 hydroxyacyl CoA dehydratase  3 hydroxy  9Z 12Z  octadec dienyl CoA, encoded by k141_1825_215 or k141_2165_5.
- Flavin adenine dinucleotide oxidized + Linoleic coenzyme A <=> Flavin adenine dinucleotide reduced + Trans cis cis octadeca 2 9 12 trienoyl CoA + 2 H+ in the cytosol. Acyl CoA dehydrogenase  linoleic coenzyme A, encoded by k141_2183_6.
- 3-hydroxy-(7Z,10Z)-hexadecadienoyl-CoA <=> H2O + Trans cis cis hexadeca 2 7 10 trienoyl CoA in the cytosol. 3 hydroxyacyl CoA dehydratase  3 hydroxy  7Z 10Z  hexadec dienyl CoA, encoded by k141_1825_215 or k141_2165_5.
- Flavin adenine dinucleotide oxidized + Cis cis hexadec 7 10 dienoyl CoA <=> Flavin adenine dinucleotide reduced + Trans cis cis hexadeca 2 7 10 trienoyl CoA in the cytosol. Acyl CoA dehydrogenase  cis cis hexadec 7 10 dienoyl CoA, encoded by k141_2183_6.
- S 3 hydroxy 5Z 8Z tetradecedienyl CoA <=> H2O + Trans cis cis tetradec 2 5 8 trienoyl CoA in the cytosol. 3 hydroxyacyl CoA dehydratase  3 hydroxy  5Z 8Z  tetradec dienyl CoA, encoded by k141_1825_215 or k141_2165_5.
- Flavin adenine dinucleotide oxidized + Cis cis tetradec 5 8 dienoyl CoA <=> Flavin adenine dinucleotide reduced + Trans cis cis tetradec 2 5 8 trienoyl CoA in the cytosol. Acyl CoA dehydrogenase  cis cis tetradec 5 8 dienoyl CoA, encoded by k141_2183_6.
- S 3 hydroxy 6Z dodedecenyl CoA <=> Trans cis dodedec 2 6 dienoyl CoA + H2O in the cytosol. 3 hydroxyacyl CoA dehydratase  3 hydroxy  6Z  dodedecenyl CoA, encoded by k141_1825_215 or k141_2165_5.
- 3 Hydroxy 4Z decenoyl CoA <=> 2 trans 4 cis decadienoyl CoA + H2O in the cytosol. 3 hydroxyacyl CoA dehydratase  3 hydroxy  4Z  decenyl CoA, encoded by k141_1825_215 or k141_2165_5.
- 2 trans 4 cis decadienoyl CoA + H+ + Nicotinamide adenine dinucleotide phosphate - reduced => Trans-Dec-2-enoyl-CoA + Nicotinamide adenine dinucleotide phosphate in the cytosol. 2 4 dienoyl CoA reductase, encoded by k141_1056_467.
- 4 cis decenoyl CoA + Flavin adenine dinucleotide oxidized + 2 H+ <=> 2 trans 4 cis decadienoyl CoA + Flavin adenine dinucleotide reduced in the cytosol. Acyl CoA dehydrogenase  4 cis decenoyl CoA, encoded by k141_2183_6.
- ATP + Coenzyme A + Tetradecenoate (n-C14:1) => AMP + Diphosphate + Tetradecenoyl-CoA (n-C14:1CoA) in the cytosol. Fatty acid  CoA ligase  tetradecenoate (EC 6.2.1.3), encoded by k141_1592_26 or k141_2208_109 or k141_2276_1 or k141_2558_3 or k141_485_4 or k141_624_166.
- ATP [cytosol] + Coenzyme A [cytosol] + H+ [periplasm] + Vaccenic acid [periplasm] => AMP [cytosol] + H+ [cytosol] + Diphosphate [cytosol] + Vaccenyl coenzyme A [cytosol]. Fatty acid CoA ligase  octadecenoate transport via vectoral Co A coupling, encoded by k141_624_166.
- H2O + Vaccenyl coenzyme A => Coenzyme A + H+ + Vaccenic acid in the cytosol. Palmitoyl Coenzyme A Hydrolase, encoded by k141_2386_94.
- ATP [cytosol] + Coenzyme A [cytosol] + H+ [periplasm] + Petroselaidic acid [periplasm] => AMP [cytosol] + H+ [cytosol] + Diphosphate [cytosol] + Petroselenic coenzyme A [cytosol]. Fatty acid CoA ligase  petroselenic acid transport via vectoral Co A coupling, encoded by k141_624_166.
- ATP [cytosol] + Coenzyme A [cytosol] + H+ [periplasm] + Linoleic acid (all cis C18:2) n-6 [periplasm] => AMP [cytosol] + H+ [cytosol] + Linoleic coenzyme A [cytosol] + Diphosphate [cytosol]. Fatty acid CoA ligase  linoleic acid transport via vectoral Co A coupling, encoded by k141_624_166.
- H2O + Linoleic coenzyme A => Coenzyme A + H+ + Linoleic acid (all cis C18:2) n-6 in the cytosol. Linoleoyl-CoA hydrolase (18:2(9Z,12Z)) (EC 3.1.2.2), encoded by k141_2386_94.
- ATP + Coenzyme A + Hexanoate (n-C6:0) => AMP + Hexanoyl-CoA (n-C6:0CoA) + Diphosphate in the cytosol. Fatty acid  CoA ligase  hexanoate, encoded by k141_624_166.
- ATP [cytosol] + Coenzyme A [cytosol] + H+ [periplasm] + Heptanoate [periplasm] => AMP [cytosol] + H+ [cytosol] + Heptanoyl-COA [cytosol] + Diphosphate [cytosol]. Fatty acid  CoA ligase  heptanoate transport via vectoral Co A coupling, encoded by k141_624_166.
- Flavin adenine dinucleotide oxidized + Heptanoyl-COA + 2 H+ <=> Flavin adenine dinucleotide reduced + Hep 2 enoyl CoA in the cytosol. Acyl CoA dehydrogenase  heptanoyl CoA, encoded by k141_2183_6.
- H2O + Hep 2 enoyl CoA <=> 3 Hydroxyheptanoyl CoA in the cytosol. 3 hydroxyacyl CoA dehydratase  3 hydroxyheptanoyl CoA, encoded by k141_1825_215 or k141_2165_5.
- 3 Hydroxyheptanoyl CoA + Nicotinamide adenine dinucleotide => 3 oxoheptanoyl CoA + H+ + Nicotinamide adenine dinucleotide - reduced in the cytosol. 3 hydroxyacyl CoA dehydrogenase   3 oxoheptaryl CoA, encoded by k141_1663_2 or k141_2165_5.
- 3 oxoheptanoyl CoA + Coenzyme A => Acetyl-CoA + Pentanoyl-CoA in the cytosol. Acetyl CoA C acyltransferase  3 oxoheptaryl CoA, encoded by k141_2146_28 or k141_2165_6.
- H2O + Pentanoyl-CoA => Coenzyme A + H+ + Pentanoate in the cytosol. Fatty acid CoA thioesterase  pentanoate, encoded by k141_2386_94.
- ATP + Coenzyme A + Pentanoate => AMP + Diphosphate + Pentanoyl-CoA in the cytosol. Fatty acid  CoA ligase  pentanoate, encoded by k141_624_166.
- H2O + Heptanoyl-COA => Coenzyme A + H+ + Heptanoate in the cytosol. Fatty acid CoA thioesterase  heptanoate, encoded by k141_2386_94.
- ATP + Coenzyme A + Heptanoate => AMP + Heptanoyl-COA + Diphosphate in the cytosol. Acyl-CoA synthetase (7:0), encoded by k141_2558_3 or k141_624_166.
- ATP [cytosol] + Coenzyme A [cytosol] + H+ [periplasm] + Nonanoate [periplasm] => AMP [cytosol] + H+ [cytosol] + Nonanoyl CoA [cytosol] + Diphosphate [cytosol]. Fatty acid  CoA ligase  nonanoic acid transport via vectoral Co A coupling, encoded by k141_624_166.
- Flavin adenine dinucleotide oxidized + Nonanoyl CoA <=> Flavin adenine dinucleotide reduced + Nona 2 enoyl CoA + 2 H+ in the cytosol. Acyl CoA dehydrogenase  nonanoyl CoA, encoded by k141_2183_6.
- H2O + Nona 2 enoyl CoA <=> 3 Hydroxynonanoyl CoA in the cytosol. 3 hydroxyacyl CoA dehydratase  3 hydroxynonanoyl CoA, encoded by k141_1825_215 or k141_2165_5.
- 3 Hydroxynonanoyl CoA + Nicotinamide adenine dinucleotide => 3 Oxononanoyl CoA + H+ + Nicotinamide adenine dinucleotide - reduced in the cytosol. 3 hydroxyacyl CoA dehydrogenase  3 oxononaryl CoA, encoded by k141_1663_2 or k141_2165_5.
- 3 Oxononanoyl CoA + Coenzyme A => Acetyl-CoA + Heptanoyl-COA in the cytosol. Acetyl CoA C acyltransferase  3 oxononaryl CoA, encoded by k141_2146_28 or k141_2165_6.
- H2O + Nonanoyl CoA => Coenzyme A + H+ + Nonanoate in the cytosol. Fatty acid CoA thioesterase  nonanoate, encoded by k141_2386_94.
- ATP + Coenzyme A + Nonanoate => AMP + Nonanoyl CoA + Diphosphate in the cytosol. Fatty acid  CoA ligase  nonanoic acid, encoded by k141_624_166.
- ATP [cytosol] + Coenzyme A [cytosol] + H+ [periplasm] + 10 Phenyldecanoic acid [periplasm] => AMP [cytosol] + H+ [cytosol] + Phenyl Decanoyl CoA Phe C100CoA [cytosol] + Diphosphate [cytosol]. Fatty acid  CoA ligase  Phenyl decanoate transport via vectoral Co A coupling, encoded by k141_624_166.
- Flavin adenine dinucleotide oxidized + Phenyl Decanoyl CoA Phe C100CoA + 2 H+ <=> Flavin adenine dinucleotide reduced + Phenyl deca 2 enoyl CoA in the cytosol. Acyl CoA dehydrogenase  Phenyldecanoyl CoA, encoded by k141_2183_6.
- H2O + Phenyl deca 2 enoyl CoA <=> 3 Hydroxyphenyldecanoyl CoA in the cytosol. 3 hydroxyacyl CoA dehydratase  3 hydroxyphenyldecanoyl CoA, encoded by k141_1825_215 or k141_2165_5.
- 3 Hydroxyphenyldecanoyl CoA + Nicotinamide adenine dinucleotide => 3 Oxophenyldecanoyl CoA + H+ + Nicotinamide adenine dinucleotide - reduced in the cytosol. 3 hydroxyacyl CoA dehydrogenase  3 oxophenydecanoyl CoA, encoded by k141_2165_5.
- 3 Oxophenyldecanoyl CoA + Coenzyme A => Acetyl-CoA + Phenyl Octanoyl CoA Phe C80CoA in the cytosol. Acetyl CoA C acyltransferase  3 oxophenyldecanoyl CoA, encoded by k141_2165_6.
- Flavin adenine dinucleotide oxidized + Phenyl Octanoyl CoA Phe C80CoA + 2 H+ <=> Flavin adenine dinucleotide reduced + Phenyl octa 2 enoyl CoA in the cytosol. Acyl CoA dehydrogenase  Phenyloctanoyl CoA, encoded by k141_2183_6.
- H2O + Phenyl octa 2 enoyl CoA <=> 3 Hydroxyphenyloctanoyl CoA in the cytosol. 3 hydroxyacyl CoA dehydratase  3 hydroxyphenyloctanoyl CoA, encoded by k141_1825_215 or k141_2165_5.
- 3 Hydroxyphenyloctanoyl CoA + Nicotinamide adenine dinucleotide => 3 Oxophenyloctanoyl CoA + H+ + Nicotinamide adenine dinucleotide - reduced in the cytosol. 3 hydroxyacyl CoA dehydrogenase  3 oxophenyoctanoyl CoA, encoded by k141_2165_5.
- 3 Oxophenyloctanoyl CoA + Coenzyme A => Acetyl-CoA + Phenyl Hexanoyl CoA Phe C160CoA in the cytosol. Acetyl CoA C acyltransferase  3 oxophenyloctanoyl CoA, encoded by k141_2165_6.
- Flavin adenine dinucleotide oxidized + Phenyl Hexanoyl CoA Phe C160CoA + 2 H+ <=> Flavin adenine dinucleotide reduced + Phenyl hexa 2 enoyl CoA in the cytosol. Acyl CoA dehydrogenase  Phenylhexanoyl CoA, encoded by k141_2183_6.
- H2O + Phenyl hexa 2 enoyl CoA <=> 3 Hydroxyphenylhexanoyl CoA in the cytosol. 3 hydroxyacyl CoA dehydratase  3 hydroxyphenylhexanoyl CoA, encoded by k141_1825_215 or k141_2165_5.
- 3 Hydroxyphenylhexanoyl CoA + Nicotinamide adenine dinucleotide => 3 Oxophenylhexanoyl CoA + H+ + Nicotinamide adenine dinucleotide - reduced in the cytosol. 3 hydroxyacyl CoA dehydrogenase  3 oxophenyhexanoyl CoA, encoded by k141_2165_5.
- 3 Oxophenylhexanoyl CoA + Coenzyme A => Acetyl-CoA + 4 Phenyl butyryl CoA Phe C4CoA in the cytosol. Acetyl CoA C acyltransferase  3 oxophenylhexanoyl CoA, encoded by k141_2165_6.
- Flavin adenine dinucleotide oxidized + 4 Phenyl butyryl CoA Phe C4CoA + 2 H+ <=> Flavin adenine dinucleotide reduced + 4 Phenyl but 2 enoyl CoA in the cytosol. Acyl CoA dehydrogenase  Phenylbutyryl CoA, encoded by k141_2183_6.
- H2O + 4 Phenyl but 2 enoyl CoA <=> 3 Hydroxyphenylbutanoyl CoA in the cytosol. 3 hydroxyacyl CoA dehydratase  3 hydroxyphenylbutyryl CoA, encoded by k141_1825_215 or k141_2165_5.
- 3 Hydroxyphenylbutanoyl CoA + Nicotinamide adenine dinucleotide => 3 Oxophenylbutanoyl CoA + H+ + Nicotinamide adenine dinucleotide - reduced in the cytosol. 3 hydroxyacyl CoA dehydrogenase  3 oxophenybutyryl CoA, encoded by k141_2165_5.
- 3 Oxophenylbutanoyl CoA + Coenzyme A => Acetyl-CoA + Phenylacetyl-CoA in the cytosol. Acetyl CoA C acyltransferase  3 oxophenylbutyryl CoA, encoded by k141_2165_6.
- ATP [cytosol] + Coenzyme A [cytosol] + H+ [periplasm] + 5 phenylvaleric acid [periplasm] => AMP [cytosol] + H+ [cytosol] + Diphosphate [cytosol] + Phenyl Pentanoyl CoA Phe C50CoA [cytosol]. Fatty acid  CoA ligase  Phenyl pentanoate transport via vectoral Co A coupling, encoded by k141_624_166.
- Flavin adenine dinucleotide oxidized + Phenyl Pentanoyl CoA Phe C50CoA + 2 H+ <=> Flavin adenine dinucleotide reduced + Phenyl pent 2 enoyl CoA in the cytosol. Acyl CoA dehydrogenase  Phenylpentanoyl CoA, encoded by k141_2183_6.
- H2O + Phenyl pent 2 enoyl CoA <=> 3 Hydroxyphenylpentanoyl CoA in the cytosol. 3 hydroxyacyl CoA dehydratase  3 hydroxyphenylpentanoyl CoA, encoded by k141_1825_215 or k141_2165_5.
- 3 Hydroxyphenylpentanoyl CoA + Nicotinamide adenine dinucleotide => 3 Oxophenylpentanoyl CoA + H+ + Nicotinamide adenine dinucleotide - reduced in the cytosol. 3 hydroxyacyl CoA dehydrogenase  3 oxophenypentanoyl CoA, encoded by k141_2165_5.
- 3 Oxophenylpentanoyl CoA + Coenzyme A => Acetyl-CoA + 3 Phenyl propionyl CoA Phe C30 CoA in the cytosol. Acetyl CoA C acyltransferase  3 oxophenylpentaoyl CoA, encoded by k141_2165_6.
- Flavin adenine dinucleotide oxidized + 3 Phenyl propionyl CoA Phe C30 CoA + 2 H+ <=> Cinnamoyl CoA + Flavin adenine dinucleotide reduced in the cytosol. Acyl CoA dehydrogenase  Phenylpropionyl CoA, encoded by k141_2183_6.
- Cinnamoyl CoA + H2O => Trans-Cinnamate + Coenzyme A + H+ in the cytosol. Cinnamoyl CoA Hydrolase, no gene assigned.
- ATP [cytosol] + Coenzyme A [cytosol] + H+ [periplasm] + 6 Phenylhexanoic acid [periplasm] => AMP [cytosol] + H+ [cytosol] + Phenyl Hexanoyl CoA Phe C160CoA [cytosol] + Diphosphate [cytosol]. Fatty acid  CoA ligase  Phenyl hexanoate transport via vectoral Co A coupling, encoded by k141_624_166.
- ATP [cytosol] + Coenzyme A [cytosol] + H+ [periplasm] + 7 Phenylheptanoic acid [periplasm] => AMP [cytosol] + H+ [cytosol] + Phenyl Heptanoyl CoA Phe C70CoA [cytosol] + Diphosphate [cytosol]. Fatty acid  CoA ligase  Phenyl heptanoate transport via vectoral Co A coupling, encoded by k141_624_166.
- Flavin adenine dinucleotide oxidized + Phenyl Heptanoyl CoA Phe C70CoA + 2 H+ <=> Flavin adenine dinucleotide reduced + Phenyl hepta 2 enoyl CoA in the cytosol. Acyl CoA dehydrogenase  Phenylheptanoyl CoA, encoded by k141_2183_6.
- H2O + Phenyl hepta 2 enoyl CoA <=> 3 Hydroxyphenylheptanoyl CoA in the cytosol. 3 hydroxyacyl CoA dehydratase  3 hydroxyphenylheptanoyl CoA, encoded by k141_1825_215 or k141_2165_5.
- 3 Hydroxyphenylheptanoyl CoA + Nicotinamide adenine dinucleotide => 3 Oxophenylheptanoyl CoA + H+ + Nicotinamide adenine dinucleotide - reduced in the cytosol. 3 hydroxyacyl CoA dehydrogenase  3 oxophenyheptanoyl CoA, encoded by k141_2165_5.
- 3 Oxophenylheptanoyl CoA + Coenzyme A => Acetyl-CoA + Phenyl Pentanoyl CoA Phe C50CoA in the cytosol. Acetyl CoA C acyltransferase  3 oxophenylheptanoyl CoA, encoded by k141_2165_6.
- ATP [cytosol] + Coenzyme A [cytosol] + H+ [periplasm] + 8 Phenyloctanoic acid [periplasm] => AMP [cytosol] + H+ [cytosol] + Phenyl Octanoyl CoA Phe C80CoA [cytosol] + Diphosphate [cytosol]. Fatty acid  CoA ligase  Phenyl octanoate transport via vectoral Co A coupling, encoded by k141_624_166.
- ATP [cytosol] + Coenzyme A [cytosol] + H+ [periplasm] + 9 Phenylnonanoic acid [periplasm] => AMP [cytosol] + H+ [cytosol] + Phenyl nonanoyl CoA Phe C90CoA [cytosol] + Diphosphate [cytosol]. Fatty acid  CoA ligase  Phenyl nonanoate transport via vectoral Co A coupling, encoded by k141_624_166.
- Flavin adenine dinucleotide oxidized + Phenyl nonanoyl CoA Phe C90CoA + 2 H+ <=> Flavin adenine dinucleotide reduced + Phenyl nona 2 enoyl CoA in the cytosol. Acyl CoA dehydrogenase  Phenylnonanoyl CoA, encoded by k141_2183_6.
- H2O + Phenyl nona 2 enoyl CoA <=> 3 Hydroxyphenylnonanoyl CoA in the cytosol. 3 hydroxyacyl CoA dehydratase  3 hydroxyphenylnonanoyl CoA, encoded by k141_1825_215 or k141_2165_5.
- 3 Hydroxyphenylnonanoyl CoA + Nicotinamide adenine dinucleotide => 3 Oxophenylnonanoyl CoA + H+ + Nicotinamide adenine dinucleotide - reduced in the cytosol. 3 hydroxyacyl CoA dehydrogenase  3 oxophenynonanoyl CoA, encoded by k141_2165_5.
- 3 Oxophenylnonanoyl CoA + Coenzyme A => Acetyl-CoA + Phenyl Heptanoyl CoA Phe C70CoA in the cytosol. Acetyl CoA C acyltransferase  3 oxophenylnonanoyl CoA, encoded by k141_2165_6.
- 6 acetylthiohexanoic acid [periplasm] + ATP [cytosol] + Coenzyme A [cytosol] + H+ [periplasm] => 6 Acetylthiohexanoyl CoA [cytosol] + AMP [cytosol] + H+ [cytosol] + Diphosphate [cytosol]. Fatty acid  CoA ligase  6 acetylthiohexanoate transport via vectoral Co A coupling, encoded by k141_624_166.
- 6 Acetylthiohexanoyl CoA + Flavin adenine dinucleotide oxidized + 2 H+ <=> 6 acetylthiohex 2 enoyl CoA + Flavin adenine dinucleotide reduced in the cytosol. Acyl CoA dehydrogenase  6 acetylthiohexanoyl CoA, encoded by k141_2183_6.
- 6 acetylthiohex 2 enoyl CoA + H2O <=> 3 Hydroxy 6 acetylthiohexanoyl CoA in the cytosol. 3 hydroxyacyl CoA dehydratase  3 hydroxy 6 acetylthiohexanoyl CoA, encoded by k141_1825_215 or k141_2165_5.
- 3 Hydroxy 6 acetylthiohexanoyl CoA + Nicotinamide adenine dinucleotide => 3 Oxo 6 acetylthiohexanoyl CoA + H+ + Nicotinamide adenine dinucleotide - reduced in the cytosol. 3 hydroxyacyl CoA dehydrogenase  3 oxo 6acetylthiohexanoyl CoA, encoded by k141_1663_2 or k141_2165_5.
- 3 Oxo 6 acetylthiohexanoyl CoA + Coenzyme A => 4 Acetylthiobutanoyl CoA + Acetyl-CoA in the cytosol. Acetyl CoA C acyltransferase  3 oxo 6 acetylthiohexanoyl CoA, encoded by k141_2146_28 or k141_2165_6.
- 4 Acetylthiobutanoyl CoA + Flavin adenine dinucleotide oxidized + 2 H+ <=> 4 acetylthiobut 2 enoyl CoA + Flavin adenine dinucleotide reduced in the cytosol. Acyl CoA dehydrogenase  4 acetylthiobutanoyl CoA, encoded by k141_2183_6.
- 4 acetylthiobut 2 enoyl CoA + H2O <=> 3 Hydroxy 4 acetylthiobutanyl CoA in the cytosol. 3 hydroxyacyl CoA dehydratase  3 hydroxy 4 acetylthiobutanoyl CoA, encoded by k141_1825_215 or k141_2165_5.
- 3 hydroxy 11Z octadecenyl CoA + Nicotinamide adenine dinucleotide => 3 oxo 11Z octadecenyl CoA + H+ + Nicotinamide adenine dinucleotide - reduced in the cytosol. 3 hydroxyacyl CoA dehydrogenase  3 oxo  11Z  octadecenyl CoA, encoded by k141_1663_2 or k141_2165_5.
- 3 oxo 11Z octadecenyl CoA + Coenzyme A => Acetyl-CoA + Hexadecenoyl-CoA (n-C16:1CoA) in the cytosol. Acetyl CoA C acyltransferase  cis hexadec 9 enoyl CoA, encoded by k141_2146_28 or k141_2165_6.
- S 3 hydroxy 9Z hexadecenyl CoA + Nicotinamide adenine dinucleotide => 3 oxo 9Z hexadecenyl CoA + H+ + Nicotinamide adenine dinucleotide - reduced in the cytosol. 3 hydroxyacyl CoA dehydrogenase  3 oxo  9Z  hexadecenyl CoA, encoded by k141_1663_2 or k141_2165_5.
- 3 oxo 9Z hexadecenyl CoA + Coenzyme A => Acetyl-CoA + Tetradecenoyl-CoA (n-C14:1CoA) in the cytosol. Acetyl CoA C acyltransferase  cis tetradec 7 enoyl CoA, encoded by k141_2146_28 or k141_2165_6.
- S 3 hydroxy 7Z tetradecenyl CoA + Nicotinamide adenine dinucleotide => 3 oxo 7Z tetradecenyl CoA + H+ + Nicotinamide adenine dinucleotide - reduced in the cytosol. 3 hydroxyacyl CoA dehydrogenase  3 oxo  7Z  tetradecenyl CoA, encoded by k141_1663_2 or k141_2165_5.
- 3 oxo 7Z tetradecenyl CoA + Coenzyme A => Acetyl-CoA + Cis dodedec 5 enoyl CoA in the cytosol. Acetyl CoA C acyltransferase  cis dodedec 5 enoyl CoA  C121d5, encoded by k141_2146_28 or k141_2165_6.
- S 3 hydroxy 5Z dodedecenyl CoA + Nicotinamide adenine dinucleotide => 3 oxo 5Z dodedecenyl CoA + H+ + Nicotinamide adenine dinucleotide - reduced in the cytosol. 3 hydroxyacyl CoA dehydrogenase  3 oxo  5Z  dodedecenyl CoA, encoded by k141_1663_2 or k141_2165_5.
- 3 oxo 5Z dodedecenyl CoA + Coenzyme A => Acetyl-CoA + 1-decanoyl-CoA in the cytosol. Acetyl CoA C acyltransferase  cis dec 3 enoyl CoA  C101d3, encoded by k141_2146_28 or k141_2165_6.
- 1-decanoyl-CoA => Trans-Dec-2-enoyl-CoA + H+ in the cytosol. Decenyl coa cis trans isomerization  cis dec 3 enoyl CoA, encoded by k141_2165_5.
- S 3 hydroxy 9Z octadecenyl CoA + Nicotinamide adenine dinucleotide => 3 oxo 9Z octadecenyl CoA + H+ + Nicotinamide adenine dinucleotide - reduced in the cytosol. 3 hydroxyacyl CoA dehydrogenase  3 oxo  9Z  octadecenyl CoA, encoded by k141_1663_2 or k141_2165_5.
- 3 oxo 9Z octadecenyl CoA + Coenzyme A => Acetyl-CoA + Cis hexadec 7 enoyl CoA in the cytosol. Acetyl CoA C acyltransferase  cis hexadec 7 enoyl CoA, encoded by k141_2146_28 or k141_2165_6.
- S 3 hydroxy 7Z hexadecenyl CoA + Nicotinamide adenine dinucleotide => 3 oxo 7Z hexadecenyl CoA + H+ + Nicotinamide adenine dinucleotide - reduced in the cytosol. 3 hydroxyacyl CoA dehydrogenase  3 oxo  7Z  hexadecenyl CoA, encoded by k141_1663_2 or k141_2165_5.
- 3 oxo 7Z hexadecenyl CoA + Coenzyme A => Acetyl-CoA + Cis tetradec 5 enoyl CoATetradecenoyl CoA n C141d5CoA in the cytosol. Acetyl CoA C acyltransferase  cis tetradec 5 enoyl CoA, encoded by k141_2146_28 or k141_2165_6.
- 3-hydroxy-(5Z)-dodecenoyl-CoA + Nicotinamide adenine dinucleotide => 3 oxo 5Z tetradecenyl CoA + H+ + Nicotinamide adenine dinucleotide - reduced in the cytosol. 3 hydroxyacyl CoA dehydrogenase  3 oxo  5Z  tetradecenyl CoA, encoded by k141_1663_2 or k141_2165_5.
- 3 oxo 5Z tetradecenyl CoA + Coenzyme A => Acetyl-CoA + Cis dodedec 3 enoyl CoAdodedecenoyl CoA n C121d3CoA in the cytosol. Acetyl CoA C acyltransferase  cis dodedec 3 enoyl CoA  C121d3, encoded by k141_2146_28 or k141_2165_6.
- Cis dodedec 3 enoyl CoAdodedecenoyl CoA n C121d3CoA => Trans-Dodec-2-enoyl-CoA in the cytosol. Dodecenyl coa cis trans isomerization  cis dodec 3 enoyl CoA, encoded by k141_2165_5.
- S 3 hydroxy 6Z octadecenyl CoA + Nicotinamide adenine dinucleotide => 3 oxo 6Z octadecenyl CoA + H+ + Nicotinamide adenine dinucleotide - reduced in the cytosol. 3 hydroxyacyl CoA dehydrogenase  3 oxo  6Z  octadecenyl CoA, encoded by k141_1663_2 or k141_2165_5.
- 3 oxo 6Z octadecenyl CoA + Coenzyme A => Acetyl-CoA + Cis hexadec 4 enoyl CoA in the cytosol. Acetyl CoA C acyltransferase  cis hexadec 4 enoyl CoA, encoded by k141_2146_28 or k141_2165_6.
- S 3 hydroxy 4Z hexadecenyl CoA + Nicotinamide adenine dinucleotide => 3 oxo 4Z hexadecenyl CoA + H+ + Nicotinamide adenine dinucleotide - reduced in the cytosol. 3 hydroxyacyl CoA dehydrogenase  3 oxo  4Z  hexadecenyl CoA, encoded by k141_1663_2 or k141_2165_5.
- 3 oxo 4Z hexadecenyl CoA + Coenzyme A => Acetyl-CoA + Cis tetradec 2 enoyl CoATetradecenoyl CoA n C141 2Z CoA in the cytosol. Acetyl CoA C acyltransferase  cis tetradec 2 enoyl CoA, encoded by k141_2146_28 or k141_2165_6.
- Cis tetradec 2 enoyl CoATetradecenoyl CoA n C141 2Z CoA <=> Trans-Tetradec-2-enoyl-CoA in the cytosol. Cis trans enoyl CoA isomerase  cis tetradec 2 enoyl CoA, no gene assigned.
- S 3 hydroxy 9Z 12Z octadecedienyl CoA + Nicotinamide adenine dinucleotide => 3 oxo 9Z 12Z octadec dienyl CoA + H+ + Nicotinamide adenine dinucleotide - reduced in the cytosol. 3 hydroxyacyl CoA dehydrogenase  3 oxo  9Z 12Z  octadec dienyl CoA, encoded by k141_1663_2 or k141_2165_5.
- 3 oxo 9Z 12Z octadec dienyl CoA + Coenzyme A => Acetyl-CoA + Cis cis hexadec 7 10 dienoyl CoA in the cytosol. Acetyl CoA C acyltransferase  cis cis hexadec 7 10 dienoyl CoA, encoded by k141_2146_28 or k141_2165_6.
- 3-hydroxy-(7Z,10Z)-hexadecadienoyl-CoA + Nicotinamide adenine dinucleotide => 3-oxo-(7Z,10Z)-hexadecadienoyl-CoA + H+ + Nicotinamide adenine dinucleotide - reduced in the cytosol. 3 hydroxyacyl CoA dehydrogenase  3 oxo  7Z 10Z  hexadec dienyl CoA, encoded by k141_1663_2 or k141_2165_5.
- 3-oxo-(7Z,10Z)-hexadecadienoyl-CoA + Coenzyme A => Acetyl-CoA + Cis cis tetradec 5 8 dienoyl CoA in the cytosol. Acetyl CoA C acyltransferase  cis cis tetradec 5 8 dienoyl CoA, encoded by k141_2146_28 or k141_2165_6.
- S 3 hydroxy 5Z 8Z tetradecedienyl CoA + Nicotinamide adenine dinucleotide => 3 oxo 5Z 8Z tetradec dienyl CoA + H+ + Nicotinamide adenine dinucleotide - reduced in the cytosol. 3 hydroxyacyl CoA dehydrogenase  3 oxo  5Z 8Z  tetradec dienyl CoA, encoded by k141_1663_2 or k141_2165_5.
- 3 oxo 5Z 8Z tetradec dienyl CoA + Coenzyme A => Acetyl-CoA + Cis cis dodedec 3 6 dienoyl CoA in the cytosol. Acetyl CoA C acyltransferase  cis cis dodedec 3 6 dienoyl CoA, encoded by k141_2146_28 or k141_2165_6.
- Cis cis dodedec 3 6 dienoyl CoA => Trans cis dodedec 2 6 dienoyl CoA in the cytosol. Cis trans isomerization  cis trans isomerization  3Z 6Z dodec dienoyl CoA, encoded by k141_2165_5.
- S 3 hydroxy 6Z dodedecenyl CoA + Nicotinamide adenine dinucleotide => 3 oxo 6Z dodedecenyl CoA + H+ + Nicotinamide adenine dinucleotide - reduced in the cytosol. 3 hydroxyacyl CoA dehydrogenase  3 oxo  6Z  dodedecenyl CoA, encoded by k141_1663_2 or k141_2165_5.
- 3 oxo 6Z dodedecenyl CoA + Coenzyme A => Acetyl-CoA + 4 cis decenoyl CoA in the cytosol. Acetyl CoA C acyltransferase  4 cis decenoyl CoA, encoded by k141_2146_28 or k141_2165_6.
- 3 Hydroxy 4Z decenoyl CoA + Nicotinamide adenine dinucleotide => 3 oxo 4Z decenoyl CoA + H+ + Nicotinamide adenine dinucleotide - reduced in the cytosol. 3 hydroxyacyl CoA dehydrogenase  3 oxo  4Z  decenyl CoA, encoded by k141_1663_2 or k141_2165_5.
- H+ + Malonyl CoA => Acetyl-CoA + CO2 in the cytosol. Malonyl-CoA Decarboxylase cytoplasmic (EC 4.1.1.9), encoded by k141_392_1.
- H2O + Triacylglycerol hexadecanoate => 1,2-Diacyl-sn-glycerol (dihexadecanoyl, n-C16:0) + H+ + Hexadecanoate (n-C16:0) in the extracellular space. Triacylglycerol lipase  extracellular hexadecanoate, encoded by k141_1723_2.
- 1,2-Diacyl-sn-glycerol (dihexadecanoyl, n-C16:0) + H2O => 1 Acyl sn glycerol hexadecanoate + H+ + Hexadecanoate (n-C16:0) in the extracellular space. Diacyl sn glycerol lipase  extracellular hexadecanoate, encoded by k141_1723_2.
- 1 Acyl sn glycerol hexadecanoate + H2O => Glycerol + H+ + Hexadecanoate (n-C16:0) in the extracellular space. Acylglycerol lipase  extracellular hexadecanoate, encoded by k141_1723_2.
- H2O + Triacylglycerol octadecanoate => 1,2-Diacyl-sn-glycerol (dioctadecanoyl, n-C18:0) + H+ + Octadecanoate (n-C18:0) in the extracellular space. Triacylglycerol lipase  extracellular octadecanoate, encoded by k141_1723_2.
- 1,2-Diacyl-sn-glycerol (dioctadecanoyl, n-C18:0) + H2O => 1 Acyl sn glycerol octadecanoate + H+ + Octadecanoate (n-C18:0) in the extracellular space. Diacyl sn glycerol lipase  extracellular octadecanoate, encoded by k141_1723_2.
- 1 Acyl sn glycerol octadecanoate + H2O => Glycerol + H+ + Octadecanoate (n-C18:0) in the extracellular space. Acylglycerol lipase  extracellular octadecanoate, encoded by k141_1723_2.
- H2O + Triacylglycerol nC181d9 => 1 2 Diacyl sn glycerol nC181d9 + H+ + Octadecenoate (n-C18:1) in the extracellular space. Triacylglycerol lipase  extracellular nC181d9, encoded by k141_1723_2.
- 1 2 Diacyl sn glycerol nC181d9 + H2O => 1 Acyl sn glycerol nC181d9 + H+ + Octadecenoate (n-C18:1) in the extracellular space. Diacyl sn glycerol lipase  extracellular nC181d9, encoded by k141_1723_2.
- 1 Acyl sn glycerol nC181d9 + H2O => Glycerol + H+ + Octadecenoate (n-C18:1) in the extracellular space. Acylglycerol lipase  extracellular nC181d9, encoded by k141_1723_2.
- H2O + Triacylglycerol nC182d9d12 => 1 2 Diacyl sn glycerol nC182d9d12 + H+ + Linoleic acid (all cis C18:2) n-6 in the extracellular space. Triacylglycerol lipase  extracellular nC181d9d12, encoded by k141_1723_2.
- 1 2 Diacyl sn glycerol nC182d9d12 + H2O => 1 Acyl sn glycerol nC182d9d12 + H+ + Linoleic acid (all cis C18:2) n-6 in the extracellular space. Diacyl sn glycerol lipase  extracellular nC181d9d12, encoded by k141_1723_2.
- 1 Acyl sn glycerol nC182d9d12 + H2O => Glycerol + H+ + Linoleic acid (all cis C18:2) n-6 in the extracellular space. Acylglycerol lipase  extracellular nC181d9d12, encoded by k141_1723_2.

Genes: k141_2165_5, k141_1056_467, k141_2183_6, k141_1723_2, k141_1825_215, k141_2386_94, k141_1592_26, k141_2208_109, k141_2276_1, k141_2558_3, k141_485_4, k141_624_166, k141_2208_90, k141_244_16, k141_2208_151, k141_1589_65, k141_1663_2, k141_2146_28, k141_2165_6, k141_392_1

Subsystem: Fatty Acid Metabolism